A KEGG organism pathway
Organism: Methanothrix harundinacea (Prokaryotes > Archaea > Methanobacteriota > Methanothrix)
The steps and any description are KEGG's general ones. This genome's genes are matched to them by orthology.

[Reaction sequence 1]
Step 1: 2-Oxoglutarate + Acetyl-CoA => (R)-2-Hydroxybutane-1,2,4-tricarboxylate. Acetyl-CoA + H2O + 2-Oxoglutarate <=> (R)-2-Hydroxybutane-1,2,4-tricarboxylate + CoA (R00271, EC 2.3.3.14). Catalysed by methanogen homocitrate synthase: Mhar_1932.
Step 2: (R)-2-Hydroxybutane-1,2,4-tricarboxylate => (Z)-But-1-ene-1,2,4-tricarboxylate. (R)-2-Hydroxybutane-1,2,4-tricarboxylate <=> (Z)-But-1-ene-1,2,4-tricarboxylate + H2O (R03444, EC 4.2.1.114). Catalysed by methanogen homoaconitase large subunit: Mhar_1525; methanogen homoaconitase small subunit: Mhar_2395.
Step 3: (Z)-But-1-ene-1,2,4-tricarboxylate => Homoisocitrate. Homoisocitrate <=> (Z)-But-1-ene-1,2,4-tricarboxylate + H2O (R04371, EC 4.2.1.114). Catalysed by methanogen homoaconitase large subunit: Mhar_1525; methanogen homoaconitase small subunit: Mhar_2395.
* Alternative to steps 2-3: (R)-2-Hydroxybutane-1,2,4-tricarboxylate <=> Homoisocitrate (R09720, EC 4.2.1.114). Catalysed by methanogen homoaconitase large subunit: Mhar_1525; methanogen homoaconitase small subunit: Mhar_2395.
Step 4: Homoisocitrate => 2-Oxoadipate. Homoisocitrate + NAD+ <=> 2-Oxoadipate + CO2 + NADH + H+ (R01934, EC 1.1.1.87). Catalysed by methanogen homoisocitrate dehydrogenase: Mhar_2394.
Step 5: 2-Oxoadipate + Acetyl-CoA => (R)-(Homo)2-citrate. 2-Oxoadipate + Acetyl-CoA + H2O <=> (R)-(Homo)2-citrate + CoA (R08331, EC 2.3.3.-). Catalysed by methanogen homocitrate synthase: Mhar_1932.
Step 6: (R)-(Homo)2-citrate => cis-(Homo)2-aconitate. (R)-(Homo)2-citrate <=> cis-(Homo)2-aconitate + H2O (R10392, EC 4.2.1.114). Catalysed by methanogen homoaconitase large subunit: Mhar_1525; methanogen homoaconitase small subunit: Mhar_2395.
Step 7: cis-(Homo)2-aconitate => (-)-threo-Iso(homo)2-citrate. cis-(Homo)2-aconitate + H2O <=> (-)-threo-Iso(homo)2-citrate (R10393, EC 4.2.1.114). Catalysed by methanogen homoaconitase large subunit: Mhar_1525; methanogen homoaconitase small subunit: Mhar_2395.
* Alternative to steps 6-7: (R)-(Homo)2-citrate <=> (-)-threo-Iso(homo)2-citrate (R10391, EC 4.2.1.114). Catalysed by methanogen homoaconitase large subunit: Mhar_1525; methanogen homoaconitase small subunit: Mhar_2395.
Step 8: (-)-threo-Iso(homo)2-citrate => 2-Oxopimelate. (-)-threo-Iso(homo)2-citrate + NAD+ <=> 2-Oxopimelate + CO2 + NADH + H+ (R08214, EC 1.1.1.-). Catalysed by methanogen homoisocitrate dehydrogenase: Mhar_2394.
Step 9: 2-Oxopimelate + Acetyl-CoA => (R)-(Homo)3-citrate. 2-Oxopimelate + Acetyl-CoA + H2O <=> (R)-(Homo)3-citrate + CoA (R08332, EC 2.3.3.-). Catalysed by methanogen homocitrate synthase: Mhar_1932.
Step 10: (R)-(Homo)3-citrate => cis-(Homo)3-aconitate. (R)-(Homo)3-citrate <=> cis-(Homo)3-aconitate + H2O (R10395, EC 4.2.1.114). Catalysed by methanogen homoaconitase large subunit: Mhar_1525; methanogen homoaconitase small subunit: Mhar_2395.
Step 11: cis-(Homo)3-aconitate => (-)-threo-Iso(homo)3-citrate. cis-(Homo)3-aconitate + H2O <=> (-)-threo-Iso(homo)3-citrate (R10396, EC 4.2.1.114). Catalysed by methanogen homoaconitase large subunit: Mhar_1525; methanogen homoaconitase small subunit: Mhar_2395.
* Alternative to steps 10-11: (R)-(Homo)3-citrate <=> (-)-threo-Iso(homo)3-citrate (R10394, EC 4.2.1.114). Catalysed by methanogen homoaconitase large subunit: Mhar_1525; methanogen homoaconitase small subunit: Mhar_2395.
Step 12: (-)-threo-Iso(homo)3-citrate => 2-Oxosuberate. (-)-threo-Iso(homo)3-citrate + NAD+ <=> 2-Oxosuberate + CO2 + NADH + H+ (R08215, EC 1.1.1.-). Catalysed by methanogen homoisocitrate dehydrogenase: Mhar_2394.

[Reaction sequence 2]
Step 1: L-Glutamine => Carbamoyl phosphate. 2 ATP + L-Glutamine + HCO3- + H2O <=> 2 ADP + Orthophosphate + L-Glutamate + Carbamoyl phosphate (R00575, EC 6.3.5.5). Catalysed by carbamoyl-phosphate synthase large subunit: Mhar_0273, Mhar_1715; carbamoyl-phosphate synthase small subunit: Mhar_0274.
Step 2: Carbamoyl phosphate => N-Carbamoyl-L-aspartate. Carbamoyl phosphate + L-Aspartate <=> Orthophosphate + N-Carbamoyl-L-aspartate (R01397, EC 2.1.3.2). Catalysed by aspartate carbamoyltransferase catalytic subunit: Mhar_1806; aspartate carbamoyltransferase regulatory subunit: Mhar_1805.
Step 3: N-Carbamoyl-L-aspartate => (S)-Dihydroorotate. (S)-Dihydroorotate + H2O <=> N-Carbamoyl-L-aspartate (R01993, EC 3.5.2.3). Catalysed by dihydroorotase: Mhar_1970.
Step 4: (S)-Dihydroorotate => Orotate. (S)-Dihydroorotate + NAD+ <=> Orotate + H+ + NADH (R01869, EC 1.3.1.14). Catalysed by dihydroorotate dehydrogenase electron transfer subunit: Mhar_1442; dihydroorotate dehydrogenase (NAD+) catalytic subunit: Mhar_1443.
Step 5: Orotate + 5-Phospho-alpha-D-ribose 1-diphosphate => Orotidine 5'-phosphate. Orotidine 5'-phosphate + Diphosphate <=> Orotate + 5-Phospho-alpha-D-ribose 1-diphosphate (R01870, EC 2.4.2.10). Catalysed by orotate phosphoribosyltransferase: Mhar_0123.
Step 6: Orotidine 5'-phosphate => UMP. Orotidine 5'-phosphate <=> UMP + CO2 (R00965, EC 4.1.1.23). Catalysed by orotidine-5'-phosphate decarboxylase: Mhar_2123.

[Reaction sequence 3]
Step 1: 5-Amino-6-(1-D-ribitylamino)uracil => 5-Amino-5-(4-hydroxybenzyl)-6-(D-ribitylimino)-5,6-dihydrouracil. 5-Amino-6-(1-D-ribitylamino)uracil + L-Tyrosine + S-Adenosyl-L-methionine <=> 5-Amino-5-(4-hydroxybenzyl)-6-(D-ribitylimino)-5,6-dihydrouracil + Iminoglycine + L-Methionine + 5'-Deoxyadenosine (R12161, EC 2.5.1.147). Catalysed by 5-amino-6-(D-ribitylamino)uracil---L-tyrosine 4-hydroxyphenyl transferase: Mhar_0763.
Step 2: 5-Amino-5-(4-hydroxybenzyl)-6-(D-ribitylimino)-5,6-dihydrouracil => 7,8-Didemethyl-8-hydroxy-5-deazariboflavin. 5-Amino-5-(4-hydroxybenzyl)-6-(D-ribitylimino)-5,6-dihydrouracil + S-Adenosyl-L-methionine <=> 7,8-Didemethyl-8-hydroxy-5-deazariboflavin + Ammonia + L-Methionine + 5'-Deoxyadenosine (R12162, EC 4.3.1.32). Catalysed by 7,8-didemethyl-8-hydroxy-5-deazariboflavin synthase: Mhar_0954.
Step 3: New starting compound: (2S)-2-Phospholactate => (2S)-Lactyl-2-diphospho-5'-guanosine. (2S)-2-Phospholactate + GTP <=> (2S)-Lactyl-2-diphospho-5'-guanosine + Diphosphate (R09397, EC 2.7.7.68). Catalysed by 2-phospho-L-lactate/phosphoenolpyruvate guanylyltransferase: Mhar_1185.
Step 4: (2S)-Lactyl-2-diphospho-5'-guanosine + 7,8-Didemethyl-8-hydroxy-5-deazariboflavin => Coenzyme F420-0. 7,8-Didemethyl-8-hydroxy-5-deazariboflavin + (2S)-Lactyl-2-diphospho-5'-guanosine <=> Coenzyme F420-0 + GMP (R09398, EC 2.7.8.28). Catalysed by LPPG:FO 2-phospho-L-lactate transferase: Mhar_0950.
Step 5: Coenzyme F420-0 => Coenzyme F420-1. Coenzyme F420-0 + GTP + L-Glutamate <=> Coenzyme F420-1 + GDP + Orthophosphate (R09399, EC 6.3.2.31). Catalysed by coenzyme F420-0:L-glutamate ligase / coenzyme F420-1:gamma-L-glutamate ligase: Mhar_1184.
Step 6: Coenzyme F420-1 => Coenzyme F420. Coenzyme F420-1 + GTP + L-Glutamate <=> Coenzyme F420 + GDP + Orthophosphate (R09400, EC 6.3.2.34). Catalysed by coenzyme F420-0:L-glutamate ligase / coenzyme F420-1:gamma-L-glutamate ligase: Mhar_1184.

[Reaction sequence 4]
Step 1: D-Glyceraldehyde 3-phosphate => (5-Formylfuran-3-yl)methyl phosphate. (5-Formylfuran-3-yl)methyl phosphate + Orthophosphate + 2 H2O <=> 2 D-Glyceraldehyde 3-phosphate (R10935, EC 4.2.3.153). Catalysed by (5-formylfuran-3-yl)methyl phosphate synthase: Mhar_0838.
Step 2: (5-Formylfuran-3-yl)methyl phosphate => [5-(Aminomethyl)furan-3-yl]methyl phosphate. (5-Formylfuran-3-yl)methyl phosphate + L-Alanine <=> [5-(Aminomethyl)furan-3-yl]methyl phosphate + Pyruvate (R11038, EC 2.6.1.108). Catalysed by (5-formylfuran-3-yl)methyl phosphate transaminase: Mhar_2101.
Step 3: [5-(Aminomethyl)furan-3-yl]methyl phosphate => [5-(Aminomethyl)furan-3-yl]methyl diphosphate. [5-(Aminomethyl)furan-3-yl]methyl phosphate + ATP <=> [5-(Aminomethyl)furan-3-yl]methyl diphosphate + ADP (R11039, EC 2.7.4.31). Catalysed by 5-(aminomethyl)-3-furanmethanol phosphate kinase: Mhar_1245.
Step 4: New starting compound: L-Tyrosine => Tyramine. L-Tyrosine <=> Tyramine + CO2 (R00736, EC 4.1.1.25). Catalysed by tyrosine decarboxylase / aspartate 1-decarboxylase: Mhar_0758.
Step 5: Tyramine => gamma-Glutamyltyramine. ATP + Tyramine + L-Glutamate <=> ADP + Orthophosphate + gamma-Glutamyltyramine (R10902, EC 6.3.4.24). Catalysed by tyramine---L-glutamate ligase: Mhar_1058.
Step 6: [5-(Aminomethyl)furan-3-yl]methyl diphosphate + gamma-Glutamyltyramine => (4-{4-[2-(gamma-L-Glutamylamino)ethyl]phenoxymethyl}furan-2-yl)methanamine. [5-(Aminomethyl)furan-3-yl]methyl diphosphate + gamma-Glutamyltyramine <=> (4-{4-[2-(gamma-L-Glutamylamino)ethyl]phenoxymethyl}furan-2-yl)methanamine + Diphosphate (R11040, EC 2.5.1.131). Catalysed by (4-(4-[2-(gamma-L-glutamylamino)ethyl]phenoxymethyl)furan-2-yl)methanamine synthase: Mhar_2357.

[Reaction sequence 5]
Step 1: UMP <=> UDP. ATP + UMP <=> ADP + UDP (R00158, EC 2.7.4.22). Catalysed by uridylate kinase: Mhar_0280.
Step 2: UDP <=> UTP. ATP + UDP <=> ADP + UTP (R00156, EC 2.7.4.6). Catalysed by nucleoside-diphosphate kinase: Mhar_1953.
Step 3: UTP => CTP. ATP + UTP + Ammonia <=> ADP + Orthophosphate + CTP (R00571, EC 6.3.4.2). Catalysed by CTP synthase: Mhar_0090. Alternatively: ATP + UTP + L-Glutamine + H2O <=> ADP + Orthophosphate + CTP + L-Glutamate (R00573, EC 6.3.4.2). Catalysed by CTP synthase: Mhar_0090.
Step 4: CTP <=> CDP. ATP + CDP <=> ADP + CTP (R00570, EC 2.7.4.6). Catalysed by nucleoside-diphosphate kinase: Mhar_1953.

[Reaction sequence 6]
Step 1: GTP => (8S)-3',8-Cyclo-7,8-dihydroguanosine 5'-triphosphate. GTP + S-Adenosyl-L-methionine + Reduced acceptor <=> (8S)-3',8-Cyclo-7,8-dihydroguanosine 5'-triphosphate + 5'-Deoxyadenosine + L-Methionine + Acceptor (R09394, EC 4.1.99.22). Catalysed by GTP 3',8-cyclase: Mhar_2189.
Step 2: (8S)-3',8-Cyclo-7,8-dihydroguanosine 5'-triphosphate => Precursor Z. (8S)-3',8-Cyclo-7,8-dihydroguanosine 5'-triphosphate + H2O <=> Precursor Z + Diphosphate (R11372, EC 4.6.1.17). Catalysed by cyclic pyranopterin monophosphate synthase: Mhar_0414.
Step 3: Precursor Z => Molybdopterin. Precursor Z + 2 Thiocarboxy-[sulfur-carrier protein] <=> Molybdopterin + 2 Sulfur-carrier protein (R09395, EC 2.8.1.12). Catalysed by molybdopterin synthase catalytic subunit: Mhar_1266.
Step 4: Molybdopterin => Adenylated molybdopterin. ATP + Molybdopterin <=> Diphosphate + Adenylated molybdopterin (R09726, EC 2.7.7.75). Catalysed by molybdopterin adenylyltransferase: Mhar_0363.
Step 5: Adenylated molybdopterin => Molybdoenzyme molybdenum cofactor. Adenylated molybdopterin + Molybdate <=> Molybdoenzyme molybdenum cofactor + AMP + H2O (R09735, EC 2.10.1.1). Catalysed by molybdopterin molybdotransferase: Mhar_0391, Mhar_0756.

[Reaction sequence 7 (genes listed for only part of it)]
Step 1: Glycine + NAD+ => ADP-5-ethyl-4-methylthiazole-2-carboxylate. NAD+ + Glycine + Hydrogen sulfide <=> Nicotinamide + ADP-5-ethyl-4-methylthiazole-2-carboxylate + 3 H2O (R12026, EC 2.4.2.59). Catalysed by sulfide-dependent adenosine diphosphate thiazole synthase: Mhar_2378.
Step 2: ADP-5-ethyl-4-methylthiazole-2-carboxylate => 2-(2-Carboxy-4-methylthiazol-5-yl)ethyl phosphate. Reaction R10711. No gene is listed for this step.
Step 3: New starting compound: Aminoimidazole ribotide => 4-Amino-2-methyl-5-(phosphooxymethyl)pyrimidine. Aminoimidazole ribotide + S-Adenosyl-L-methionine <=> 4-Amino-2-methyl-5-(phosphooxymethyl)pyrimidine + 5'-Deoxyadenosine + L-Methionine + Formate + CO (R03472, EC 4.1.99.17). Catalysed by phosphomethylpyrimidine synthase: Mhar_0180, Mhar_0564.
Step 4: 4-Amino-2-methyl-5-(phosphooxymethyl)pyrimidine => 4-Amino-5-hydroxymethyl-2-methylpyrimidine diphosphate. ATP + 4-Amino-2-methyl-5-(phosphooxymethyl)pyrimidine <=> ADP + 4-Amino-5-hydroxymethyl-2-methylpyrimidine diphosphate (R04509, EC 2.7.4.7). Catalysed by hydroxymethylpyrimidine kinase / phosphomethylpyrimidine kinase / thiamine-phosphate diphosphorylase: Mhar_1899.
Step 5: 4-Amino-5-hydroxymethyl-2-methylpyrimidine diphosphate + 2-(2-Carboxy-4-methylthiazol-5-yl)ethyl phosphate => Thiamin monophosphate. 4-Amino-5-hydroxymethyl-2-methylpyrimidine diphosphate + 2-(2-Carboxy-4-methylthiazol-5-yl)ethyl phosphate <=> Thiamin monophosphate + Diphosphate + CO2 (R10712, EC 2.5.1.3). Catalysed by hydroxymethylpyrimidine kinase / phosphomethylpyrimidine kinase / thiamine-phosphate diphosphorylase: Mhar_1899.
Step 6: Thiamin monophosphate => Thiamin diphosphate. ATP + Thiamin monophosphate <=> ADP + Thiamin diphosphate (R00617, EC 2.7.4.16). Catalysed by thiamine-monophosphate kinase: Mhar_2188.

[Reaction sequence 8]
Step 1: IMP => N6-(1,2-Dicarboxyethyl)-AMP. GTP + IMP + L-Aspartate <=> GDP + Orthophosphate + N6-(1,2-Dicarboxyethyl)-AMP (R01135, EC 6.3.4.4). Catalysed by adenylosuccinate synthase: Mhar_2184.
Step 2: N6-(1,2-Dicarboxyethyl)-AMP => AMP. N6-(1,2-Dicarboxyethyl)-AMP <=> Fumarate + AMP (R01083, EC 4.3.2.2). Catalysed by adenylosuccinate lyase: Mhar_1256.
Step 3: AMP => ADP. ATP + AMP <=> 2 ADP (R00127, EC 2.7.4.3). Catalysed by adenylate kinase: Mhar_0279; adenylate kinase: Mhar_0170.
Step 4: ADP => ATP. ATP + NDP <=> ADP + Nucleoside triphosphate (R00331, EC 2.7.4.6). Catalysed by nucleoside-diphosphate kinase: Mhar_1953.

[Reaction sequence 9]
Step 1: Sirohydrochlorin => Nickel-sirohydrochlorin. Sirohydrochlorin + Nickel(2+) <=> Nickel-sirohydrochlorin + 2 H+ (R11626, EC 4.99.1.11). Catalysed by sirohydrochlorin cobalto/nickelchelatase: Mhar_2389.
Step 2: Nickel-sirohydrochlorin => Nickel-sirohydrochlorin a,c-diamide. Nickel-sirohydrochlorin + 2 ATP + 2 L-Glutamine + 2 H2O <=> Nickel-sirohydrochlorin a,c-diamide + 2 ADP + 2 L-Glutamate + 2 Orthophosphate (R11627, EC 6.3.5.12). Catalysed by Ni-sirohydrochlorin a,c-diamide synthase: Mhar_0046.
Step 3: Nickel-sirohydrochlorin a,c-diamide => 15,17(3)-Seco-F430-17(3)-acid. ATP + Nickel-sirohydrochlorin a,c-diamide + 3 Reduced acceptor + H2O <=> ADP + Orthophosphate + 15,17(3)-Seco-F430-17(3)-acid + 3 Acceptor (R11628, EC 6.3.3.7). Catalysed by Ni-sirohydrochlorin a,c-diamide reductive cyclase subunit CfbC: Mhar_0047; Ni-sirohydrochlorin a,c-diamide reductive cyclase subunit CfbD: Mhar_2391.
Step 4: 15,17(3)-Seco-F430-17(3)-acid => Coenzyme F430. 15,17(3)-Seco-F430-17(3)-acid + ATP <=> Coenzyme F430 + ADP + Orthophosphate (R11629, EC 6.4.1.9). Catalysed by coenzyme F430 synthetase: Mhar_2390.

[Reaction sequence 10]
Step 1: Siroheme => 12,18-Didecarboxysiroheme. Siroheme <=> 12,18-Didecarboxysiroheme + 2 CO2 (R12000, EC 4.1.1.111). Catalysed by siroheme decarboxylase: Mhar_0167.
Step 2: 12,18-Didecarboxysiroheme <=> Fe-coproporphyrin III (R12001). Catalysed by Fe-coproporphyrin III synthase: Mhar_1274.
Step 3: Fe-coproporphyrin III => Heme. Fe-coproporphyrin III + 2 S-Adenosyl-L-methionine <=> Heme + 2 CO2 + 2 5'-Deoxyadenosine + 2 L-Methionine (R12002, EC 1.3.98.6). Catalysed by AdoMet-dependent heme synthase: Mhar_0912.

[Reaction sequence 11 (genes listed for only part of it)]
Step 1: Uroporphyrinogen III => Precorrin 2. 2 S-Adenosyl-L-methionine + Uroporphyrinogen III <=> 2 S-Adenosyl-L-homocysteine + Precorrin 2 (R03194, EC 2.1.1.107). Catalysed by uroporphyrinogen III methyltransferase / synthase: Mhar_1275.
Step 2: Precorrin 2 => Sirohydrochlorin. Precorrin 2 + NAD+ <=> Sirohydrochlorin + NADH + H+ (R03947, EC 1.3.1.76). Catalysed by precorrin-2 dehydrogenase: Mhar_0165.
Step 3: Sirohydrochlorin => Cobalt-sirohydrochlorin. Sirohydrochlorin + Cobalt ion <=> Cobalt-sirohydrochlorin + 2 H+ (R05807, EC 4.99.1.3). Catalysed by sirohydrochlorin cobaltochelatase: Mhar_0679; sirohydrochlorin cobalto/nickelchelatase: Mhar_2389.
Step 4: Cobalt-sirohydrochlorin => Cobalt-factor III. Cobalt-sirohydrochlorin + S-Adenosyl-L-methionine <=> Cobalt-factor III + S-Adenosyl-L-homocysteine (R05808, EC 2.1.1.151). Catalysed by precorrin-2/cobalt-factor-2 C20-methyltransferase: Mhar_0214.
Step 5: Cobalt-factor III => Cobalt-precorrin 4. Reaction R11580. No gene is listed for this step.
Step 6: Cobalt-precorrin 4 => Cobalt-precorrin 5A. Cobalt-precorrin 4 + S-Adenosyl-L-methionine <=> Cobalt-precorrin 5A + S-Adenosyl-L-homocysteine (R05810, EC 2.1.1.271). Catalysed by precorrin-4/cobalt-precorrin-4 C11-methyltransferase: Mhar_0215.
Step 7: Cobalt-precorrin 5A => Cobalt-precorrin 5B. Cobalt-precorrin 5A + H2O <=> Cobalt-precorrin 5B + Acetaldehyde (R07772, EC 3.7.1.12). Catalysed by cobalt-precorrin 5A hydrolase: Mhar_0216.
Step 8: Cobalt-precorrin 5B => Cobalt-precorrin 6. Cobalt-precorrin 5B + S-Adenosyl-L-methionine <=> Cobalt-precorrin 6 + S-Adenosyl-L-homocysteine (R07773, EC 2.1.1.195). Catalysed by cobalt-precorrin-5B (C1)-methyltransferase: Mhar_0219.
Step 9: Cobalt-precorrin 6 => Cobalt-dihydro-precorrin 6. Reaction R05812. No gene is listed for this step.
Step 10: Cobalt-dihydro-precorrin 6 => Cobalt-precorrin 7. Cobalt-dihydro-precorrin 6 + S-Adenosyl-L-methionine <=> Cobalt-precorrin 7 + S-Adenosyl-L-homocysteine + CO2 (R07774, EC 2.1.1.196). Catalysed by cobalt-precorrin-6B (C15)-methyltransferase: Mhar_0213.
Step 11: Cobalt-precorrin 7 => Cobalt-precorrin 8. Cobalt-precorrin 7 + S-Adenosyl-L-methionine <=> Cobalt-precorrin 8 + S-Adenosyl-L-homocysteine (R07775, EC 2.1.1.289). Catalysed by cobalt-precorrin-7 (C5)-methyltransferase: Mhar_0220.
Step 12: Cobalt-precorrin 8 <=> Cobyrinate (R05814, EC 5.4.99.60). Catalysed by precorrin-8X/cobalt-precorrin-8 methylmutase: Mhar_0218.
Step 13: Cobyrinate => Cob(II)yrinate a,c diamide. Cobyrinate + 2 L-Glutamine + 2 ATP + 2 H2O <=> Cob(II)yrinate a,c diamide + 2 L-Glutamate + 2 ADP + 2 Orthophosphate (R05815, EC 6.3.5.11). Catalysed by cobyrinic acid a,c-diamide synthase: Mhar_1505.

[Reaction sequence 12 (genes listed for only part of it)]
Step 1: L-Glutamyl-tRNA(Glu) => (S)-4-Amino-5-oxopentanoate. L-Glutamyl-tRNA(Glu) + NADPH + H+ <=> (S)-4-Amino-5-oxopentanoate + tRNA(Glu) + NADP+ (R04109, EC 1.2.1.70). Catalysed by glutamyl-tRNA reductase: Mhar_0164.
Step 2: (S)-4-Amino-5-oxopentanoate => 5-Aminolevulinate. 5-Aminolevulinate <=> (S)-4-Amino-5-oxopentanoate (R02272, EC 5.4.3.8). Catalysed by glutamate-1-semialdehyde 2,1-aminomutase: Mhar_1277.
Step 3: 5-Aminolevulinate => Porphobilinogen. 2 5-Aminolevulinate <=> Porphobilinogen + 2 H2O (R00036, EC 4.2.1.24). Catalysed by porphobilinogen synthase: Mhar_0163.
Step 4: Porphobilinogen => Hydroxymethylbilane. 4 Porphobilinogen + H2O <=> Hydroxymethylbilane + 4 Ammonia (R00084, EC 2.5.1.61). Catalysed by hydroxymethylbilane synthase: Mhar_1276.
Step 5: Hydroxymethylbilane => Uroporphyrinogen III. Hydroxymethylbilane <=> Uroporphyrinogen III + H2O (R03165, EC 4.2.1.75). Catalysed by uroporphyrinogen III methyltransferase / synthase: Mhar_1275.
Step 6: Uroporphyrinogen III => Precorrin 2. Reaction R03194 (Mhar_1275), as in step 1 of reaction sequence 11.
Step 7: Precorrin 2 => Sirohydrochlorin. Reaction R03947 (Mhar_0165), as in step 2 of reaction sequence 11.
Step 8: Sirohydrochlorin => Siroheme. Reaction R02864. No gene is listed for this step.

[Reaction sequence 13 (genes listed for only part of it)]
Step 1: 3-Methyl-2-oxobutanoic acid => 2-Dehydropantoate. Reaction R01226. No gene is listed for this step.
Step 2: 2-Dehydropantoate => (R)-Pantoate. (R)-Pantoate + NADP+ <=> 2-Dehydropantoate + NADPH + H+ (R02472, EC 1.1.1.169). Catalysed by 2-dehydropantoate 2-reductase: Mhar_0257, Mhar_1595.
Step 3: (R)-Pantoate => (R)-4-Phosphopantoate. ATP + (R)-Pantoate <=> ADP + (R)-4-Phosphopantoate (R09378, EC 2.7.1.169). Catalysed by pantoate kinase: Mhar_0609.
Step 4: (R)-4-Phosphopantoate => D-4'-Phosphopantothenate. ATP + (R)-4-Phosphopantoate + beta-Alanine <=> AMP + Diphosphate + D-4'-Phosphopantothenate (R09379, EC 6.3.2.36). Catalysed by 4-phosphopantoate---beta-alanine ligase: Mhar_0610.
Step 5: D-4'-Phosphopantothenate => (R)-4'-Phosphopantothenoyl-L-cysteine. CTP + D-4'-Phosphopantothenate + L-Cysteine <=> CMP + Diphosphate + (R)-4'-Phosphopantothenoyl-L-cysteine (R04231, EC 6.3.2.5). Catalysed by phosphopantothenoylcysteine decarboxylase / phosphopantothenate---cysteine ligase: Mhar_0608.
Step 6: (R)-4'-Phosphopantothenoyl-L-cysteine => Pantetheine 4'-phosphate. (R)-4'-Phosphopantothenoyl-L-cysteine <=> Pantetheine 4'-phosphate + CO2 (R03269, EC 4.1.1.36). Catalysed by phosphopantothenoylcysteine decarboxylase / phosphopantothenate---cysteine ligase: Mhar_0608.
Step 7: Pantetheine 4'-phosphate => Dephospho-CoA. ATP + Pantetheine 4'-phosphate <=> Diphosphate + Dephospho-CoA (R03035, EC 2.7.7.3). Catalysed by pantetheine-phosphate adenylyltransferase: Mhar_0859.
Step 8: Dephospho-CoA => CoA. GTP + Dephospho-CoA <=> GDP + CoA (R12608, EC 2.7.1.237). Catalysed by GTP-dependent dephospho-CoA kinase: Mhar_1913.

[Reaction sequence 14 (genes listed for only part of it)]
Step 1: L-Aspartate => Iminoaspartate. L-Aspartate + NAD+ <=> Iminoaspartate + NADH + H+ (R07410, EC 1.4.1.21). Catalysed by aspartate dehydrogenase: Mhar_0006. Alternatively: L-Aspartate + NADP+ <=> Iminoaspartate + NADPH + H+ (R07407, EC 1.4.1.21). Catalysed by aspartate dehydrogenase: Mhar_0006.
Step 2: Iminoaspartate => Quinolinate. Quinolinate + 2 H2O + Orthophosphate <=> Iminoaspartate + Glycerone phosphate (R04292, EC 2.5.1.72). Catalysed by quinolinate synthase: Mhar_1331.
Step 3: Quinolinate => Nicotinate D-ribonucleotide. Nicotinate D-ribonucleotide + Diphosphate + CO2 <=> Quinolinate + 5-Phospho-alpha-D-ribose 1-diphosphate (R03348, EC 2.4.2.19). Catalysed by nicotinate-nucleotide pyrophosphorylase (carboxylating): Mhar_0005.
Step 4: Nicotinate D-ribonucleotide => Deamino-NAD+. Reaction R03005. No gene is listed for this step.
Step 5: Deamino-NAD+ => NAD+. ATP + Deamino-NAD+ + Ammonia <=> AMP + Diphosphate + NAD+ (R00189, EC 6.3.1.5). Catalysed by NAD+ synthase: Mhar_1490.

[Reaction sequence 15 (genes listed for only part of it)]
Step 1: Tetrahydrofolate => 5,10-Methylenetetrahydrofolate. 5,10-Methylenetetrahydrofolate + Glycine + H2O <=> Tetrahydrofolate + L-Serine (R00945, EC 2.1.2.1). Catalysed by glycine hydroxymethyltransferase: Mhar_1205.
Step 2: 5,10-Methylenetetrahydrofolate <=> 5,10-Methenyltetrahydrofolate. 5,10-Methylenetetrahydrofolate + NADP+ <=> 5,10-Methenyltetrahydrofolate + NADPH (R01220, EC 1.5.1.5). Catalysed by methylenetetrahydrofolate dehydrogenase (NADP+) / methenyltetrahydrofolate cyclohydrolase: Mhar_1204.
Step 3: 5,10-Methenyltetrahydrofolate <=> 10-Formyltetrahydrofolate. 5,10-Methenyltetrahydrofolate + H2O <=> 10-Formyltetrahydrofolate + H+ (R01655, EC 3.5.4.9). Catalysed by methylenetetrahydrofolate dehydrogenase (NADP+) / methenyltetrahydrofolate cyclohydrolase: Mhar_1204.
Step 4: 10-Formyltetrahydrofolate => Tetrahydrofolate. Reaction R00943. No gene is listed for this step.

[Further reactions]
* Precorrin 2 => Precorrin 3A. S-Adenosyl-L-methionine + Precorrin 2 <=> S-Adenosyl-L-homocysteine + Precorrin 3A + H+ (R03948, EC 2.1.1.130). Catalysed by precorrin-2/cobalt-factor-2 C20-methyltransferase: Mhar_0214.
* Precorrin 4 => Precorrin 5. S-Adenosyl-L-methionine + Precorrin 4 <=> S-Adenosyl-L-homocysteine + Precorrin 5 (R05181, EC 2.1.1.133). Catalysed by precorrin-4/cobalt-precorrin-4 C11-methyltransferase: Mhar_0215.
* Precorrin 8X <=> Hydrogenobyrinate (R05177, EC 5.4.99.61). Catalysed by precorrin-8X/cobalt-precorrin-8 methylmutase: Mhar_0218.
* Hydrogenobyrinate => Hydrogenobyrinate a,c diamide. Hydrogenobyrinate + 2 L-Glutamine + 2 ATP + 2 H2O <=> Hydrogenobyrinate a,c diamide + 2 Orthophosphate + 2 L-Glutamate + 2 ADP (R05224, EC 6.3.5.9). Catalysed by cobyrinic acid a,c-diamide synthase: Mhar_1505.
* Hydrogenobyrinate a,c diamide => Cob(II)yrinate a,c diamide. Hydrogenobyrinate a,c diamide + Cobalt ion + ATP + H2O <=> Cob(II)yrinate a,c diamide + Orthophosphate + ADP + H+ (R05227, EC 6.6.1.2). Catalysed by cobaltochelatase CobN: Mhar_1357, Mhar_1611.
* L-Glutamate => L-Glutamyl-tRNA(Glu). tRNA(Glu) + L-Glutamate + ATP <=> L-Glutamyl-tRNA(Glu) + Diphosphate + AMP (R05578, EC 6.1.1.17). Catalysed by glutamyl-tRNA synthetase: Mhar_1247.
* GTP => 2,5-Diamino-6-(5-phospho-D-ribosylamino)pyrimidin-4(3H)-one. GTP + 4 H2O <=> Formate + 2,5-Diamino-6-(5-phospho-D-ribosylamino)pyrimidin-4(3H)-one + 2 Orthophosphate (R00425, EC 3.5.4.25). Catalysed by 3,4-dihydroxy 2-butanone 4-phosphate synthase / GTP cyclohydrolase II: Mhar_0036.
* D-Ribulose 5-phosphate => L-3,4-Dihydroxybutan-2-one 4-phosphate. D-Ribulose 5-phosphate <=> L-3,4-Dihydroxybutan-2-one 4-phosphate + Formate (R07281, EC 4.1.99.12). Catalysed by 3,4-dihydroxy 2-butanone 4-phosphate synthase / GTP cyclohydrolase II: Mhar_0036.
* 5-Amino-6-(1-D-ribitylamino)uracil + L-3,4-Dihydroxybutan-2-one 4-phosphate => 6,7-Dimethyl-8-(D-ribityl)lumazine. 5-Amino-6-(1-D-ribitylamino)uracil + L-3,4-Dihydroxybutan-2-one 4-phosphate <=> 6,7-Dimethyl-8-(D-ribityl)lumazine + 2 H2O + Orthophosphate (R04457, EC 2.5.1.78). Catalysed by 6,7-dimethyl-8-ribityllumazine synthase: Mhar_1382.
* 6,7-Dimethyl-8-(D-ribityl)lumazine => Riboflavin. 2 6,7-Dimethyl-8-(D-ribityl)lumazine <=> Riboflavin + 5-Amino-6-(1-D-ribitylamino)uracil (R00066, EC 2.5.1.9). Catalysed by riboflavin synthase: Mhar_0295.
* Adenylyl-[sulfur-carrier protein] => Thiocarboxy-[sulfur-carrier protein]. [Enzyme]-S-sulfanylcysteine + Adenylyl-[sulfur-carrier protein] + Reduced acceptor <=> AMP + Thiocarboxy-[sulfur-carrier protein] + [Enzyme]-cysteine + Acceptor (R07461, EC 2.8.1.4). Catalysed by tRNA uracil 4-sulfurtransferase: Mhar_1535.
* 4-Hydroxy-3-polyprenylbenzoate => 2-Polyprenylphenol. 2-Polyprenylphenol + CO2 <=> 4-Hydroxy-3-polyprenylbenzoate (R04985, EC 4.1.1.98). Catalysed by flavin prenyltransferase: Mhar_1408.
* Adenosyl cobyrinate a,c diamide => Adenosyl cobyrinate hexaamide. Adenosyl cobyrinate a,c diamide + 4 L-Glutamine + 4 ATP + 4 H2O <=> Adenosyl cobyrinate hexaamide + 4 L-Glutamate + 4 Orthophosphate + 4 ADP (R05225, EC 6.3.5.10). Catalysed by adenosylcobyric acid synthase: Mhar_0999.
* Adenosyl cobyrinate hexaamide => Adenosyl cobinamide. ATP + Adenosyl cobyrinate hexaamide + (R)-1-Aminopropan-2-ol <=> ADP + Orthophosphate + Adenosyl cobinamide (R07302, EC 6.3.1.10). Catalysed by adenosylcobinamide-phosphate synthase: Mhar_2332.
* Adenosyl cobyrinate hexaamide => Adenosyl cobinamide phosphate. Adenosyl cobyrinate hexaamide + D-1-Aminopropan-2-ol O-phosphate + ATP <=> Adenosyl cobinamide phosphate + ADP + Orthophosphate (R06529, EC 6.3.1.10). Catalysed by adenosylcobinamide-phosphate synthase: Mhar_2332.
* Adenosine-GDP-cobinamide + alpha-Ribazole => Cobamide coenzyme. Cobamide coenzyme + GMP <=> Adenosine-GDP-cobinamide + alpha-Ribazole (R05223, EC 2.7.8.26). Catalysed by adenosylcobinamide-GDP ribazoletransferase: Mhar_2319.
* 2,5-Diamino-6-(5-phospho-D-ribosylamino)pyrimidin-4(3H)-one => 2,5-Diamino-6-(5-phospho-D-ribitylamino)pyrimidin-4(3H)-one. 2,5-Diamino-6-(5-phospho-D-ribosylamino)pyrimidin-4(3H)-one + NADH + H+ <=> 2,5-Diamino-6-(5-phospho-D-ribitylamino)pyrimidin-4(3H)-one + NAD+ (R09375, EC 1.1.1.302). Catalysed by 2,5-diamino-6-(ribosylamino)-4(3H)-pyrimidinone 5'-phosphate reductase: Mhar_0530, Mhar_1003.
* 2,5-Diamino-6-(5-phospho-D-ribosylamino)pyrimidin-4(3H)-one => 2,5-Diamino-6-(5-phospho-D-ribitylamino)pyrimidin-4(3H)-one. 2,5-Diamino-6-(5-phospho-D-ribosylamino)pyrimidin-4(3H)-one + NADPH + H+ <=> 2,5-Diamino-6-(5-phospho-D-ribitylamino)pyrimidin-4(3H)-one + NADP+ (R09376, EC 1.1.1.302). Catalysed by 2,5-diamino-6-(ribosylamino)-4(3H)-pyrimidinone 5'-phosphate reductase: Mhar_0530, Mhar_1003.
* 6-(Hydroxymethyl)-7,8-dihydropterin => Dihydropteroate. 6-(Hydroxymethyl)-7,8-dihydropterin + 4-Aminobenzoate <=> Dihydropteroate + H2O (R03066, EC 2.5.1.15). Catalysed by dihydropteroate synthase: Mhar_2004.
* 6-Hydroxymethyl-7,8-dihydropterin diphosphate => Dihydropteroate. 6-Hydroxymethyl-7,8-dihydropterin diphosphate + 4-Aminobenzoate <=> Diphosphate + Dihydropteroate (R03067, EC 2.5.1.15). Catalysed by dihydropteroate synthase: Mhar_2004.
* Thiamin monophosphate => Thiamine. Thiamin monophosphate + H2O <=> Thiamine + Orthophosphate (R02135, EC 3.1.3.1). Catalysed by alkaline phosphatase: Mhar_0144, Mhar_0409.
* 3-Sulfopyruvate => Sulfoacetaldehyde. 3-Sulfopyruvate <=> Sulfoacetaldehyde + CO2 (R05774, EC 4.1.1.79). Catalysed by sulfopyruvate decarboxylase subunit alpha: Mhar_1119; sulfopyruvate decarboxylase subunit beta: Mhar_1121.
* L-Valine <=> 3-Methyl-2-oxobutanoic acid. L-Valine + 2-Oxoglutarate <=> 3-Methyl-2-oxobutanoic acid + L-Glutamate (R01214, EC 2.6.1.42). Catalysed by branched-chain amino acid aminotransferase: Mhar_1383.
* L-Aspartate => beta-Alanine. L-Aspartate <=> beta-Alanine + CO2 (R00489, EC 4.1.1.11). Catalysed by tyrosine decarboxylase / aspartate 1-decarboxylase: Mhar_0758.
* D-Ribose 5-phosphate + D-Glyceraldehyde 3-phosphate + L-Glutamine => Pyridoxal phosphate. D-Ribose 5-phosphate + D-Glyceraldehyde 3-phosphate + L-Glutamine <=> Pyridoxal phosphate + L-Glutamate + 3 H2O + Orthophosphate (R10089, EC 4.3.3.6). Catalysed by pyridoxal 5'-phosphate synthase pdxS subunit: Mhar_0111; pyridoxal 5'-phosphate synthase pdxT subunit: Mhar_0110.
* 7,8-Dihydroneopterin 3'-triphosphate => 7,8-Dihydroneopterin. 7,8-Dihydroneopterin 3'-triphosphate + 3 H2O <=> 7,8-Dihydroneopterin + 3 Orthophosphate (R04620, EC 3.1.3.1). Catalysed by alkaline phosphatase: Mhar_0144, Mhar_0409.
* Phylloquinone => Phylloquinol. Phylloquinone + NADH + H+ <=> Phylloquinol + NAD+ (R03816, EC 1.6.5.2). Catalysed by NAD(P)H dehydrogenase (quinone): Mhar_1480; NAD(P)H dehydrogenase (quinone): Mhar_1834, Mhar_2273.
* 7,8-Dihydroneopterin 3'-triphosphate => 6-Pyruvoyltetrahydropterin. 7,8-Dihydroneopterin 3'-triphosphate <=> 6-Pyruvoyltetrahydropterin + Triphosphate (R04286, EC 4.2.3.12). Catalysed by 6-pyruvoyltetrahydropterin/6-carboxytetrahydropterin synthase: Mhar_0533.
* 4-Methyl-5-(2-phosphooxyethyl)thiazole + 4-Amino-5-hydroxymethyl-2-methylpyrimidine diphosphate => Thiamin monophosphate. 4-Amino-5-hydroxymethyl-2-methylpyrimidine diphosphate + 4-Methyl-5-(2-phosphooxyethyl)thiazole <=> Diphosphate + Thiamin monophosphate (R03223, EC 2.5.1.3). Catalysed by hydroxymethylpyrimidine kinase / phosphomethylpyrimidine kinase / thiamine-phosphate diphosphorylase: Mhar_1899.
* Menaquinone => Menaquinol. Menaquinone + H+ + NADH <=> Menaquinol + NAD+ (R02964, EC 1.6.5.2). Catalysed by NAD(P)H dehydrogenase (quinone): Mhar_1480; NAD(P)H dehydrogenase (quinone): Mhar_1834, Mhar_2273.
* NAD+ => NADP+. ATP + NAD+ <=> ADP + NADP+ (R00104, EC 2.7.1.23). Catalysed by NAD+ kinase: Mhar_1677.
* 6-Hydroxymethyl-7,8-dihydropterin diphosphate => N-[(7,8-Dihydropterin-6-yl)methyl]-4-(beta-D-ribofuranosyl)aniline 5'-phosphate. 6-Hydroxymethyl-7,8-dihydropterin diphosphate + 4-(beta-D-Ribofuranosyl)aniline 5'-phosphate <=> N-[(7,8-Dihydropterin-6-yl)methyl]-4-(beta-D-ribofuranosyl)aniline 5'-phosphate + Diphosphate (R10339, EC 2.5.1.105). Catalysed by 7,8-dihydropterin-6-yl-methyl-4-(beta-D-ribofuranosyl)aminobenzene 5'-phosphate synthase: Mhar_1772, Mhar_1929.
* 4-Amino-5-hydroxymethyl-2-methylpyrimidine => 4-Amino-2-methyl-5-(phosphooxymethyl)pyrimidine. ATP + 4-Amino-5-hydroxymethyl-2-methylpyrimidine <=> ADP + 4-Amino-2-methyl-5-(phosphooxymethyl)pyrimidine (R03471, EC 2.7.1.49). Catalysed by hydroxymethylpyrimidine kinase / phosphomethylpyrimidine kinase / thiamine-phosphate diphosphorylase: Mhar_1899.
* L-Methionine => S-Adenosyl-L-methionine. Orthophosphate + Diphosphate + S-Adenosyl-L-methionine <=> ATP + L-Methionine + H2O (R00177, EC 2.5.1.6). Catalysed by S-adenosylmethionine synthetase: Mhar_0868, Mhar_2077.
* Nicotinamide => Nicotinate. Nicotinamide + H2O <=> Nicotinate + Ammonia (R01268, EC 3.5.1.19). Catalysed by nicotinamidase/pyrazinamidase: Mhar_1752.
* 5,6,7,8-Tetrahydromethanopterin => Tetrahydrosarcinapterin. ATP + 5,6,7,8-Tetrahydromethanopterin + L-Glutamate <=> ADP + Orthophosphate + Tetrahydrosarcinapterin (R09594, EC 6.3.2.33). Catalysed by tetrahydromethanopterin:alpha-L-glutamate ligase: Mhar_2185.
* L-Cysteine => [Enzyme]-S-sulfanylcysteine. [Enzyme]-cysteine + L-Cysteine <=> [Enzyme]-S-sulfanylcysteine + L-Alanine (R07460, EC 2.8.1.7). Catalysed by cysteine desulfurase: Mhar_1207.
* 7,8-Dihydromethanopterin => 5,6,7,8-Tetrahydromethanopterin. 5,6,7,8-Tetrahydromethanopterin + Acceptor <=> 7,8-Dihydromethanopterin + Reduced acceptor (R10802, EC 1.5.99.15). Catalysed by dihydromethanopterin reductase (acceptor): Mhar_0340.

This pathway is Biosynthesis of cofactors - Methanothrix harundinacea.
KEGG pathway mhi01240
Class: Pathway map

[Modules complete in this genome]
* Adenine ribonucleotide biosynthesis, IMP => ADP,ATP (M00049)
* De novo pyrimidine biosynthesis, glutamine (+ PRPP) => UMP (M00051)
* Pyrimidine ribonucleotide biosynthesis, UMP => UDP/UTP,CDP/CTP (M00052)
* F420 biosynthesis, archaea (M00378)
* 2-Oxocarboxylic acid chain extension, 2-oxoglutarate => 2-oxoadipate => 2-oxopimelate => 2-oxosuberate (M00608)
* Heme biosynthesis, archaea, siroheme => heme (M00847)
* Coenzyme F430 biosynthesis, sirohydrochlorin => coenzyme F430 (M00836)
* Molybdenum cofactor biosynthesis, GTP => molybdenum cofactor (M00880)
* Pyridoxal phosphate biosynthesis, R5P + glyceraldehyde-3P + glutamine => pyridoxal-P (M00916)
* Methanofuran biosynthesis (M00935)
* Thiamine biosynthesis, archaea, AIR (+ NAD+) => TMP/TPP (M00896)
